One subsystem of iCN718 strain model 1096995.4, a genome-scale metabolic model of Acinetobacter baumannii strain 1096995.4: 3 reactions and 3 genes.

1. Fumarate reversible transport via symport
   Fumarate [extracellular space] + H+ [extracellular space] => Fumarate [cytosol] + H+ [cytosol]
   Genes: ABAYE2858

2. Fumarate transport via proton symport (2 H)
   Fumarate [extracellular space] + 2 H+ [extracellular space] => Fumarate [cytosol] + 2 H+ [cytosol]
   Genes: ABAYE1360 or ABAYE1202

3. Succinate:fumarate antiporter
   Fumarate [extracellular space] + Succinate [cytosol] => Fumarate [cytosol] + Succinate [extracellular space]

Subsystem: FUM transport